One subsystem of 1302.322 (emmamglass/ProbioticsAndWomensHealth), a genome-scale metabolic model of Streptococcus gordonii: 20 reactions and 5 genes.
The model file names no subsystems; reactions are grouped by the subsystem or pathway that their identifiers have in BiGG, VMH, KEGG or MetaCyc, so a group may be only a fragment of its pathway.
The model names genes by KEGG entries, such as sjp:SJA_C1. These are probably homologs, not this organism's own genes.

1. glutathione-S-transferase, EC 2.5.1.18
   GSH + 2,3-Epoxyaflatoxin B1 <=> Aflatoxin B1exo-8,9-epoxide-GSH  (cytosol)
   Genes: sjp:SJA_C1-19860 or sar:SAR0971

2. 1,1-Dichloroethylene-Epoxide:Glutathione S-(Chloroepoxyethyl)Transferase [2-(S-Glutathionyl)Acetyl-Chloride-Forming], EC 2.5.1.18
   2,2-Dichlorooxirane + GSH <=> 2-(S-Glutathionyl)acetyl chloride + Cl- + H+  (cytosol)
   Genes: sjp:SJA_C1-19860 or sar:SAR0971

3. Trichloroethene:Glutathione S-(1,2-Dichlorovinyl)Transferase, EC 2.5.1.18
   TCE + GSH <=> DCVG + H+ + Cl-  (cytosol)
   Genes: sjp:SJA_C1-19860 or sar:SAR0971

4. 2-(S-Glutathionyl)Acetyl-Chloride:Glutathione 2-(S-Glutathionyl)Acetyltransferase, EC 2.5.1.18
   GSH + 2-(S-Glutathionyl)acetyl chloride <=> 2-(S-Glutathionyl)acetyl glutathione + H+ + Cl-  (cytosol)
   Genes: sjp:SJA_C1-19860 or sar:SAR0971

5. Chloroacetyl-Chloride:Glutathione S-Chloroacetyltransferase, EC 2.5.1.18
   Chloroacetyl chloride + GSH <=> S-(2-Chloroacetyl)glutathione + H+ + Cl-  (cytosol)
   Genes: sjp:SJA_C1-19860 or sar:SAR0971

6. 1-Nitro-5-Hydroxy-6-Glutathionyl-5,6-Dihydronaphthalene Glutathione-Lyase (Epoxide-Forming), EC 2.5.1.18
   1-Nitronaphthalene-5,6-oxide + GSH <=> 1-Nitro-5-hydroxy-6-glutathionyl-5,6-dihydronaphthalene  (cytosol)
   Genes: sjp:SJA_C1-19860 or sar:SAR0971

7. 1-Nitro-7-Hydroxy-8-Glutathionyl-7,8-Dihydronaphthalene Glutathione-Lyase (Epoxide-Forming), EC 2.5.1.18
   1-Nitronaphthalene-7,8-oxide + GSH <=> 1-Nitro-7-hydroxy-8-glutathionyl-7,8-dihydronaphthalene  (cytosol)
   Genes: sjp:SJA_C1-19860 or sar:SAR0971

8. 2,3-Dihydro-2-S-Glutathionyl-3-Hydroxy Bromobenzene Glutathione-Lyase (Epoxide-Forming), EC 2.5.1.18
   Bromobenzene-2,3-oxide + GSH <=> 2,3-Dihydro-2-S-glutathionyl-3-hydroxy bromobenzene  (cytosol)
   Genes: sjp:SJA_C1-19860 or sar:SAR0971

9. 7,8-dihydro-7-hydroxy-8-S-glutathionyl-benzo[a]pyrene hydrolase, EC 2.5.1.18
   Benzo[a]pyrene-cis-7,8-dihydrodiol + GSH <=> 7,8-Dihydro-7-hydroxy-8-S-glutathionyl-benzo[a]pyrene + H2O  (cytosol)
   Genes: sjp:SJA_C1-19860 or sar:SAR0971

10. (1S)-Hydroxy-(2S)-Glutathionyl-1,2-Dihydronaphthalene Glutathione-Lyase (Epoxide-Forming), EC 2.5.1.18
   (1S,2R)-Naphthalene epoxide + GSH <=> (1S)-Hydroxy-(2S)-glutathionyl-1,2-dihydronaphthalene  (cytosol)
   Genes: sjp:SJA_C1-19860 or sar:SAR0971

11. S-(2,2-Dichloro-1-Hydroxy)Ethyl-Glutathione 2,2-Dichloroacetaldehyde-Lyase (Glutathione-Forming), EC 2.5.1.18
   2,2-Dichloroacetaldehyde + GSH <=> S-(2,2-Dichloro-1-hydroxy)ethyl glutathione  (cytosol)
   Genes: sjp:SJA_C1-19860 or sar:SAR0971

12. 4,5-Dihydro-4-Hydroxy-5-S-Glutathionyl-Benzo[A]Pyrene Glutathione-Lyase (Epoxide-Forming), EC 2.5.1.18
   Benzo[a]pyrene-4,5-oxide + GSH <=> 4,5-Dihydro-4-hydroxy-5-S-glutathionyl-benzo[a]pyrene  (cytosol)
   Genes: sjp:SJA_C1-19860 or sar:SAR0971

13. 2-Bromoacetaldehyde:Glutathione S-(Formylmethyl)Transferase, EC 2.5.1.18
   2-Bromoacetaldehyde + GSH <=> HBr + S-(Formylmethyl)glutathione + H+  (cytosol)
   Genes: sjp:SJA_C1-19860 or sar:SAR0971

14. 1,2-Dibromoethane:Glutathione Ethylenetransferase, EC 2.5.1.18
   1,2-Dibromoethane + GSH <=> Glutathione episulfonium ion + H+ + 2 HBr  (cytosol)
   Genes: sjp:SJA_C1-19860 or sar:SAR0971

15. (1R)-Glutathionyl-(2R)-Hydroxy-1,2-Dihydronaphthalene Glutathione-Lyase (Epoxide-Forming), EC 2.5.1.18
   GSH + (1S,2R)-Naphthalene epoxide <=> (1R)-Glutathionyl-(2R)-hydroxy-1,2-dihydronaphthalene  (cytosol)
   Genes: sjp:SJA_C1-19860 or sar:SAR0971

16. 3,4-Dihydro-3-Hydroxy-4-S-Glutathionyl Bromobenzene Glutathione-Lyase (Epoxide-Forming), EC 2.5.1.18
   Bromobenzene-3,4-oxide + GSH <=> 3,4-Dihydro-3-hydroxy-4-S-glutathionyl bromobenzene  (cytosol)
   Genes: sjp:SJA_C1-19860 or sar:SAR0971

17. 1-Nitro-5-Glutathionyl-6-Hydroxy-5,6-Dihydronaphthalene Glutathione-Lyase (Epoxide-Forming), EC 2.5.1.18
   GSH + 1-Nitronaphthalene-5,6-oxide <=> 1-Nitro-5-glutathionyl-6-hydroxy-5,6-dihydronaphthalene  (cytosol)
   Genes: sjp:SJA_C1-19860 or sar:SAR0971

18. (1R)-Hydroxy-(2R)-Glutathionyl-1,2-Dihydronaphthalene Glutathione-Lyase (Epoxide-Forming), EC 2.5.1.18
   (1R,2S)-Naphthalene epoxide + GSH <=> (1R)-Hydroxy-(2R)-glutathionyl-1,2-dihydronaphthalene  (cytosol)
   Genes: sjp:SJA_C1-19860 or sar:SAR0971

19. 1-Nitro-7-Glutathionyl-8-Hydroxy-7,8-Dihydronaphthalene Glutathione-Lyase (Epoxide-Forming), EC 2.5.1.18
   GSH + 1-Nitronaphthalene-7,8-oxide <=> 1-Nitro-7-glutathionyl-8-hydroxy-7,8-dihydronaphthalene  (cytosol)
   Genes: sjp:SJA_C1-19860 or sar:SAR0971

20. Trichloroethanol:NAD+ oxidoreductase, EC 1.1.1.1
   Chloral hydrate + NADH + H+ <=> Trichloroethanol + H2O + NAD  (cytosol)
   Genes: sgo:SGO_0565 or sgo:SGO_1774 or trb:HB776_18375

Subsystem: Metabolism of xenobiotics by cytochrome P450